phaeogem Phytophthora infestans: L-lysine biosynthesis VI
Organism: Phytophthora infestans
5 reactions and 8 genes.

1. L-Aspartate-4-semialdehyde:NADP+ oxidoreductase (phosphorylating)
   L-aspartate 4-semialdehyde + phosphate + NADP+ <=> L-aspartyl-4-phosphate + NADPH + H+  (cytosol)
   Genes: PITG_02854T0

2. ATP:L-aspartate 4-phosphotransferase
   L-aspartate + ATP => L-aspartyl-4-phosphate + ADP  (cytosol)
   Genes: (PITG_13429T0) or (PITG_12514T0)

3. meso-2,6-Diaminoheptanedioate carboxy-lyase
   meso-diaminopimelate + H+ => L-lysine + CO2  (cytosol)
   Genes: (PITG_05446T0) or (PITG_13176T0) or (PITG_10007T0)

4. L-Aspartate-4-semialdehyde hydro-lyase (adding pyruvate and
   pyruvate + L-aspartate 4-semialdehyde => (2S,4S)-4-hydroxy-2,3,4,5-tetrahydrodipicolinate + H2O + H+  (cytosol)
   Genes: PITG_05363T0

5. RXN-14014
   H+ + (2S,4S)-4-hydroxy-2,3,4,5-tetrahydrodipicolinate + NAD(P)H => (S)-2,3,4,5-tetrahydrodipicolinate + NAD(P)+ + H2O  (cytosol)
   Genes: PITG_14639T0

Genes: PITG_02854T0, PITG_13429T0, PITG_12514T0, PITG_05446T0, PITG_13176T0, PITG_10007T0, PITG_05363T0, PITG_14639T0